Reactions with no subsystem in Streptococcus pneumoniae 2081685
Subsystem of AGORA2 Streptococcus pneumoniae 2081685, a genome-scale metabolic model of Streptococcus pneumoniae 2081685, version 2.01. It holds 4 reactions and 4 genes.

reaction | equation | compartment | EC | gene rule | PMID
ATP synthase (four protons for one ATP) | ADP [cytosol] + 4 H+ [extracellular space] + phosphate [cytosol] => ATP [cytosol] + H2O [cytosol] + 3 H+ [cytosol] | several | 3.6.3.14 | AMCSP10_RS09580 and unknown gene and AMCSP10_RS09575 and unknown genes and AMCSP10_RS09565 and AMCSP10_RS09570 | -
Trimethylamine N-oxide reductase (menaquinol 8) | H+ + Menaquinol 8 + Trimethylamine N-oxide => H2O + Menaquinone 8 + trimethylamine | cytosol | 1.6.6.9 | - | -
bio1 | 0.0079397 10-Formyltetrahydrofolate + 0.0079397 2-Demethylmenaquinone 8 + 0.0079397 5-Methyltetrahydrofolate + 0.0079397 acyl carrier protein + 0.0018061 Peptidoglycan polymer (n subunits) + 0.0079397 Adenosylcobalamin + 0.0018061 Anteisoheptadecanoyllipoteichoic acid (n=24), linked, unsubstituted + 0.0018061 Anteisoheptadecanoyllipoteichoic acid (n=24), linked, N-acetyl-D-glucosamine + 0.0018061 Anteisoheptadecanoyllipoteichoic acid (n=24), linked, D-alanine substituted + 0.0018061 Anteisoheptadecanoyllipoteichoic acid (n=24), linked, glucose substituted + 0.26756 L-alanine + 0.0079397 S-Adenosyl-L-methionine + 0.1934 L-arginine + 0.14833 L-asparagine + 0.14833 L-aspartate + 41.2914 ATP + 0.0079397 calcium(2+) + 0.0079397 Chloride + 0.0085871 cardiolipin (tetraoctadecanoyl, n-C18:0) + 0.0085871 cardiolipin (14-methyl-hexadecanoyl, anteiso-C17) + 0.0085871 cardiolipin (15-methyl-hexadecanoyl, iso-C17) + 0.0079397 CoA + 0.0079397 Co2+ + 0.026124 CTP + 0.0079397 Cu2+ + 0.056954 L-cysteine + 0.016206 dATP + 0.01067 dCTP + 0.01067 dGTP + DNA replication + 0.016206 dTTP + 0.0079397 FAD + 0.0079397 Fe2+ + 0.0079397 Fe3+ + 0.261 L-glutamine + 0.261 L-glutamate + 0.40933 Glycine + 0.0018061 glycerol teichoic acid (n=45), linked, unsubstituted + 0.0018061 glycerol teichoic acid (n=45), linked, D-ala substituted + 0.0018061 glycerol teichoic acid (n=45), linked, glucose substituted + 0.0079397 Reduced glutathione + 0.042403 GTP + 41.257 H+ + 0.081948 L-histidine + 0.0018061 Isoheptadecanoyllipoteichoic acid (n=24), linked, unsubstituted + 0.0018061 Isoheptadecanoyllipoteichoic acid (n=24), linked, N-acetyl-D-glucosamine + 0.0018061 Isoheptadecanoyllipoteichoic acid (n=24), linked, D-alanine substituted + 0.0018061 Isoheptadecanoyllipoteichoic acid (n=24), linked, glucose substituted + 0.27043 L-isoleucine + 0.0079397 potassium + 0.34746 L-leucine + 0.3237 L-lysine + 0.1135 L-methionine + 0.0079397 magnesium + 0.0079397 Mn2+ + 0.0079397 Menaquinone 8 + 0.0079397 NAD+ + 0.0079397 NADP+ + 0.0085871 phosphatidylethanolamine (dioctadecanoyl, n-C18:0) + 0.0085871 Phosphatidylethanolamine (14-methyl-hexadecanoyl, anteiso-C17) + 0.0085871 Phosphatidylethanolamine (15-methyl-hexadecanoyl, iso-C17) + 0.0085871 Phosphatidylglycerol (dioctadecanoyl, n-C18:0) + 0.0085871 Phosphatidylglycerol (14-methyl-hexadecanoyl, anteiso-C17) + 0.0085871 Phosphatidylglycerol (15-methyl-hexadecanoyl, iso-C17) + 0.17619 L-phenylalanine + 0.0079397 Protoheme + 0.16103 L-proline + Protein biosynthesis + 0.0079397 Putrescine + 0.0079397 Pyridoxal 5-phosphate + 0.0079397 Ubiquinone-8 + 0.0079397 Riboflavin + RNA transcription + 0.21675 L-serine + 0.0079397 Siroheme + 0.0079397 sulfate + 0.0079397 Spermidine + 0.0018061 Stearoyllipoteichoic acid (n=24), linked, unsubstituted + 0.0018061 Stearoyllipoteichoic acid (n=24), linked, N-acetyl-D-glucosamine + 0.0018061 Stearoyllipoteichoic acid (n=24), linked, D-alanine substituted + 0.0018061 Stearoyllipoteichoic acid (n=24), linked, glucose substituted + 0.0018061 minor teichoic acid (acetylgalactosamine glucose phosphate, n=30) + 0.0079397 5,6,7,8-Tetrahydrofolate + 0.0079397 Thiamine diphosphate + 0.18684 L-threonine + 0.054496 L-tryptophan + 0.11104 L-tyrosine + 0.0018061 Undecaprenyl diphosphate + 0.028225 UTP + 0.30772 L-valine + 0.0079397 Zinc => 0.0072242 Peptidoglycan polymer (n-1 subunits) + 41.257 ADP + 0.0079397 apoprotein + Produced biomass + 0.0079397 Cobinamide + 0.0079397 5,6-Dimethylbenzimidazole + 45.354 H2O + 41.2491 phosphate + 0.1849 Diphosphate | cytosol | - | - | -
Trimethylamine N-oxide reductase (demethylmenaquinol 8) | 2-Demethylmenaquinol 8 + H+ + Trimethylamine N-oxide => 2-Demethylmenaquinone 8 + H2O + trimethylamine | cytosol | 1.6.6.9 | - | -

Genes: AMCSP10_RS09580, AMCSP10_RS09575, AMCSP10_RS09565, AMCSP10_RS09570